Streptomycin biosynthesis in Latilactobacillus fuchuensis
Subsystem of Latilactobacillus_fuchuensis_ELA214068__testmultiplegenomes.RAST.fbamodel (TheMEMOLab/SalmonMicrobialGenomeAtlas_SMGA), a genome-scale metabolic model of Latilactobacillus fuchuensis. It holds 6 reactions and 7 genes.
The model file names no subsystems; reactions are grouped by the subsystem or pathway that their identifiers have in BiGG, VMH, KEGG or MetaCyc, so a group may be only a fragment of its pathway.

reaction | equation | compartment | EC | gene rule | PMID
ATP:D-glucose 6-phosphotransferase | ATP + D-Glucose <=> ADP + H+ + D-glucose-6-phosphate | cytosol_0 | 2.7.1.1, 2.7.1.2 | Latilactobacillus_fuchuensis_ELA214068__testmultiplegenomes.RAST.CDS.1442 | -
dTTP:alpha-D-glucose-1-phosphate thymidylyltransferase | Glucose-1-phosphate + TTP => PPi + dTDPglucose | cytosol_0 | 2.7.7.24 | Latilactobacillus_fuchuensis_ELA214068__testmultiplegenomes.RAST.CDS.332 | -
dTDPglucose 4,6-hydro-lyase | dTDPglucose => H2O + dTDP-4-oxo-6-deoxy-D-glucose | cytosol_0 | 4.2.1.46 | Latilactobacillus_fuchuensis_ELA214068__testmultiplegenomes.RAST.CDS.330 | -
dTDP-4-dehydro-6-deoxy-D-glucose 3,5-epimerase | dTDP-4-oxo-6-deoxy-D-glucose <=> dTDP-4-oxo-L-rhamnose | cytosol_0 | 5.1.3.13 | Latilactobacillus_fuchuensis_ELA214068__testmultiplegenomes.RAST.CDS.331 | -
dTDP-6-deoxy-L-mannose:NADP+ 4-oxidoreductase | NADP + dTDP-rhamnose <=> NADPH + H+ + dTDP-4-oxo-L-rhamnose | cytosol_0 | 1.1.1.133 | Latilactobacillus_fuchuensis_ELA214068__testmultiplegenomes.RAST.CDS.324 | -
1D myo Inositol 3 phosphate phosphohydrolase | H2O + Inositol 3-phosphate => Phosphate + L-Inositol | cytosol_0 | 3.1.3.25 | Latilactobacillus_fuchuensis_ELA214068__testmultiplegenomes.RAST.CDS.838 or Latilactobacillus_fuchuensis_ELA214068__testmultiplegenomes.RAST.CDS.1113 | -